One subsystem of wProt1 (hongzhonglu/digital_cell_course), a genome-scale metabolic model of Saccharomyces cerevisiae S288C: 3162 reactions and 378 genes (part 4 of 18).
The model file names no subsystems; reactions are grouped by the subsystem or pathway that their identifiers have in BiGG, VMH, KEGG or MetaCyc, so a group may be only a fragment of its pathway.

671. ceramide-3 synthase (24C) (No1)
   ceramide-2 (C24) [endoplasmic reticulum] + H+ [endoplasmic reticulum] + NADPH [endoplasmic reticulum] + oxygen [endoplasmic reticulum] + 3.08642e-07 prot_Q03529 [cytoplasm] → ceramide-3 (C24) [endoplasmic reticulum] + H2O [endoplasmic reticulum] + NADP(+) [endoplasmic reticulum]
   Genes: SCS7 [YMR272C]

672. ceramide-3 (Phytosphingosine:n-C24:0OH) transport
   ceramide-3 (C24) [endoplasmic reticulum] → ceramide-3 (C24) [Golgi]

673. ceramide-3 (C24) [Golgi] SLIME rxn
   ceramide-3 (C24) [Golgi] → 0.684141 ceramide backbone [Golgi] + 0.284483 C18:0 chain [cytoplasm] + 0.368644 C24:0 chain [cytoplasm]

674. ceramide-3 (Phytosphingosine:n-C24:0OH) transport (reversible)
   ceramide-3 (C24) [Golgi] → ceramide-3 (C24) [endoplasmic reticulum]

675. ceramide-4 synthase (24C) (No1)
   ceramide-3 (C24) [endoplasmic reticulum] + H+ [endoplasmic reticulum] + NADPH [endoplasmic reticulum] + oxygen [endoplasmic reticulum] + 3.08642e-07 prot_Q03529 [cytoplasm] → ceramide-4 (C24) [endoplasmic reticulum] + H2O [endoplasmic reticulum] + NADP(+) [endoplasmic reticulum]
   Genes: SCS7 [YMR272C]

676. ceramide transport (reversible)
   ceramide-4 (C24) [endoplasmic reticulum] → ceramide-4 (C24) [Golgi]

677. ceramide transport
   ceramide-4 (C24) [Golgi] → ceramide-4 (C24) [endoplasmic reticulum]

678. ceramide-4 (C24) [Golgi] SLIME rxn
   ceramide-4 (C24) [Golgi] → 0.70014 ceramide backbone [Golgi] + 0.284483 C18:0 chain [cytoplasm] + 0.368644 C24:0 chain [cytoplasm]

679. IPC synthase (PI (1-16:0, 2-16:1) ceramide-4 (C24)) (No1)
   ceramide-4 (C24) [Golgi] + 1-phosphatidyl-1D-myo-inositol (1-16:0, 2-16:1) [Golgi membrane] + 2.81436e-07 prot_Q06346 [cytoplasm] + 2.81436e-07 prot_P36107 [cytoplasm] → inositol-P-ceramide D (C24) [Golgi] + diglyceride (1-16:0, 2-16:1) [Golgi membrane]
   Genes: KEI1 [YDR367W] and AUR1 [YKL004W]

680. inositol-P-ceramide D (C24) [Golgi] SLIME rxn
   inositol-P-ceramide D (C24) [Golgi] → 0.942262 inositol-P-ceramide backbone [Golgi] + 0.284483 C18:0 chain [cytoplasm] + 0.368644 C24:0 chain [cytoplasm]

681. IPC transport
   inositol-P-ceramide D (C24) [Golgi] → inositol-P-ceramide D (C24) [endoplasmic reticulum]

682. IPC transport (reversible)
   inositol-P-ceramide D (C24) [endoplasmic reticulum] → inositol-P-ceramide D (C24) [Golgi]

683. IPC synthase (PI (1-16:1, 2-16:1) ceramide-4 (C24)) (No1)
   ceramide-4 (C24) [Golgi] + 1-phosphatidyl-1D-myo-inositol (1-16:1, 2-16:1) [Golgi membrane] + 2.81436e-07 prot_Q06346 [cytoplasm] + 2.81436e-07 prot_P36107 [cytoplasm] → inositol-P-ceramide D (C24) [Golgi] + diglyceride (1-16:1, 2-16:1) [Golgi membrane]
   Genes: KEI1 [YDR367W] and AUR1 [YKL004W]

684. IPC synthase (PI (1-18:0, 2-16:1) ceramide-4 (C24)) (No1)
   ceramide-4 (C24) [Golgi] + 1-phosphatidyl-1D-myo-inositol (1-18:0, 2-16:1) [Golgi membrane] + 2.81436e-07 prot_Q06346 [cytoplasm] + 2.81436e-07 prot_P36107 [cytoplasm] → inositol-P-ceramide D (C24) [Golgi] + diglyceride (1-18:0, 2-16:1) [Golgi membrane]
   Genes: KEI1 [YDR367W] and AUR1 [YKL004W]

685. IPC synthase (PI (1-18:1, 2-16:1) ceramide-4 (C24)) (No1)
   ceramide-4 (C24) [Golgi] + 1-phosphatidyl-1D-myo-inositol (1-18:1, 2-16:1) [Golgi membrane] + 2.81436e-07 prot_Q06346 [cytoplasm] + 2.81436e-07 prot_P36107 [cytoplasm] → inositol-P-ceramide D (C24) [Golgi] + diglyceride (1-18:1, 2-16:1) [Golgi membrane]
   Genes: KEI1 [YDR367W] and AUR1 [YKL004W]

686. IPC synthase (PI (1-16:0, 2-18:1) ceramide-4 (C24)) (No1)
   ceramide-4 (C24) [Golgi] + 1-phosphatidyl-1D-myo-inositol (1-16:0, 2-18:1) [Golgi membrane] + 2.81436e-07 prot_Q06346 [cytoplasm] + 2.81436e-07 prot_P36107 [cytoplasm] → inositol-P-ceramide D (C24) [Golgi] + diglyceride (1-16:0, 2-18:1) [Golgi membrane]
   Genes: KEI1 [YDR367W] and AUR1 [YKL004W]

687. IPC synthase (PI (1-16:1, 2-18:1) ceramide-4 (C24)) (No1)
   ceramide-4 (C24) [Golgi] + 1-phosphatidyl-1D-myo-inositol (1-16:1, 2-18:1) [Golgi membrane] + 2.81436e-07 prot_Q06346 [cytoplasm] + 2.81436e-07 prot_P36107 [cytoplasm] → inositol-P-ceramide D (C24) [Golgi] + diglyceride (1-16:1, 2-18:1) [Golgi membrane]
   Genes: KEI1 [YDR367W] and AUR1 [YKL004W]

688. IPC synthase (PI (1-18:0, 2-18:1) ceramide-4 (C24)) (No1)
   ceramide-4 (C24) [Golgi] + 1-phosphatidyl-1D-myo-inositol (1-18:0, 2-18:1) [Golgi membrane] + 2.81436e-07 prot_Q06346 [cytoplasm] + 2.81436e-07 prot_P36107 [cytoplasm] → inositol-P-ceramide D (C24) [Golgi] + diglyceride (1-18:0, 2-18:1) [Golgi membrane]
   Genes: KEI1 [YDR367W] and AUR1 [YKL004W]

689. IPC synthase (PI (1-18:1, 2-18:1) ceramide-4 (C24)) (No1)
   ceramide-4 (C24) [Golgi] + 1-phosphatidyl-1D-myo-inositol (1-18:1, 2-18:1) [Golgi membrane] + 2.81436e-07 prot_Q06346 [cytoplasm] + 2.81436e-07 prot_P36107 [cytoplasm] → inositol-P-ceramide D (C24) [Golgi] + diglyceride (1-18:1, 2-18:1) [Golgi membrane]
   Genes: KEI1 [YDR367W] and AUR1 [YKL004W]

690. IPC synthase (PI (1-16:0, 2-16:1) ceramide-3 (C24)) (No1)
   ceramide-3 (C24) [Golgi] + 1-phosphatidyl-1D-myo-inositol (1-16:0, 2-16:1) [Golgi membrane] + 2.81436e-07 prot_Q06346 [cytoplasm] + 2.81436e-07 prot_P36107 [cytoplasm] → inositol-P-ceramide C (C24) [Golgi] + diglyceride (1-16:0, 2-16:1) [Golgi membrane]
   Genes: KEI1 [YDR367W] and AUR1 [YKL004W]

691. inositol-P-ceramide C (C24) [Golgi] SLIME rxn
   inositol-P-ceramide C (C24) [Golgi] → 0.926263 inositol-P-ceramide backbone [Golgi] + 0.284483 C18:0 chain [cytoplasm] + 0.368644 C24:0 chain [cytoplasm]

692. IPC transport
   inositol-P-ceramide C (C24) [Golgi] → inositol-P-ceramide C (C24) [endoplasmic reticulum]

693. IPC transport (reversible)
   inositol-P-ceramide C (C24) [endoplasmic reticulum] → inositol-P-ceramide C (C24) [Golgi]

694. IPC synthase (PI (1-16:1, 2-16:1) ceramide-3 (C24)) (No1)
   ceramide-3 (C24) [Golgi] + 1-phosphatidyl-1D-myo-inositol (1-16:1, 2-16:1) [Golgi membrane] + 2.81436e-07 prot_Q06346 [cytoplasm] + 2.81436e-07 prot_P36107 [cytoplasm] → inositol-P-ceramide C (C24) [Golgi] + diglyceride (1-16:1, 2-16:1) [Golgi membrane]
   Genes: KEI1 [YDR367W] and AUR1 [YKL004W]

695. IPC synthase (PI (1-18:0, 2-16:1) ceramide-3 (C24)) (No1)
   ceramide-3 (C24) [Golgi] + 1-phosphatidyl-1D-myo-inositol (1-18:0, 2-16:1) [Golgi membrane] + 2.81436e-07 prot_Q06346 [cytoplasm] + 2.81436e-07 prot_P36107 [cytoplasm] → inositol-P-ceramide C (C24) [Golgi] + diglyceride (1-18:0, 2-16:1) [Golgi membrane]
   Genes: KEI1 [YDR367W] and AUR1 [YKL004W]

696. IPC synthase (PI (1-18:1, 2-16:1) ceramide-3 (C24)) (No1)
   ceramide-3 (C24) [Golgi] + 1-phosphatidyl-1D-myo-inositol (1-18:1, 2-16:1) [Golgi membrane] + 2.81436e-07 prot_Q06346 [cytoplasm] + 2.81436e-07 prot_P36107 [cytoplasm] → inositol-P-ceramide C (C24) [Golgi] + diglyceride (1-18:1, 2-16:1) [Golgi membrane]
   Genes: KEI1 [YDR367W] and AUR1 [YKL004W]

697. IPC synthase (PI (1-16:0, 2-18:1) ceramide-3 (C24)) (No1)
   ceramide-3 (C24) [Golgi] + 1-phosphatidyl-1D-myo-inositol (1-16:0, 2-18:1) [Golgi membrane] + 2.81436e-07 prot_Q06346 [cytoplasm] + 2.81436e-07 prot_P36107 [cytoplasm] → inositol-P-ceramide C (C24) [Golgi] + diglyceride (1-16:0, 2-18:1) [Golgi membrane]
   Genes: KEI1 [YDR367W] and AUR1 [YKL004W]

698. IPC synthase (PI (1-16:1, 2-18:1) ceramide-3 (C24)) (No1)
   ceramide-3 (C24) [Golgi] + 1-phosphatidyl-1D-myo-inositol (1-16:1, 2-18:1) [Golgi membrane] + 2.81436e-07 prot_Q06346 [cytoplasm] + 2.81436e-07 prot_P36107 [cytoplasm] → inositol-P-ceramide C (C24) [Golgi] + diglyceride (1-16:1, 2-18:1) [Golgi membrane]
   Genes: KEI1 [YDR367W] and AUR1 [YKL004W]

699. IPC synthase (PI (1-18:0, 2-18:1) ceramide-3 (C24)) (No1)
   ceramide-3 (C24) [Golgi] + 1-phosphatidyl-1D-myo-inositol (1-18:0, 2-18:1) [Golgi membrane] + 2.81436e-07 prot_Q06346 [cytoplasm] + 2.81436e-07 prot_P36107 [cytoplasm] → inositol-P-ceramide C (C24) [Golgi] + diglyceride (1-18:0, 2-18:1) [Golgi membrane]
   Genes: KEI1 [YDR367W] and AUR1 [YKL004W]

700. IPC synthase (PI (1-18:1, 2-18:1) ceramide-3 (C24)) (No1)
   ceramide-3 (C24) [Golgi] + 1-phosphatidyl-1D-myo-inositol (1-18:1, 2-18:1) [Golgi membrane] + 2.81436e-07 prot_Q06346 [cytoplasm] + 2.81436e-07 prot_P36107 [cytoplasm] → inositol-P-ceramide C (C24) [Golgi] + diglyceride (1-18:1, 2-18:1) [Golgi membrane]
   Genes: KEI1 [YDR367W] and AUR1 [YKL004W]

701. ceramide-2 (C24) [Golgi] SLIME rxn
   ceramide-2 (C24) [Golgi] → 0.668141 ceramide backbone [Golgi] + 0.284483 C18:0 chain [cytoplasm] + 0.368644 C24:0 chain [cytoplasm]

702. IPC synthase (PI (1-16:0, 2-16:1) ceramide-2 (C24)) (No1)
   ceramide-2 (C24) [Golgi] + 1-phosphatidyl-1D-myo-inositol (1-16:0, 2-16:1) [Golgi membrane] + 2.81436e-07 prot_Q06346 [cytoplasm] + 2.81436e-07 prot_P36107 [cytoplasm] → inositol-P-ceramide B (C24) [Golgi] + diglyceride (1-16:0, 2-16:1) [Golgi membrane]
   Genes: KEI1 [YDR367W] and AUR1 [YKL004W]

703. inositol-P-ceramide B (C24) [Golgi] SLIME rxn
   inositol-P-ceramide B (C24) [Golgi] → 0.910264 inositol-P-ceramide backbone [Golgi] + 0.284483 C18:0 chain [cytoplasm] + 0.368644 C24:0 chain [cytoplasm]

704. IPC transport
   inositol-P-ceramide B (C24) [Golgi] → inositol-P-ceramide B (C24) [endoplasmic reticulum]

705. IPC transport (reversible)
   inositol-P-ceramide B (C24) [endoplasmic reticulum] → inositol-P-ceramide B (C24) [Golgi]

706. IPC synthase (PI (1-16:1, 2-16:1) ceramide-2 (C24)) (No1)
   ceramide-2 (C24) [Golgi] + 1-phosphatidyl-1D-myo-inositol (1-16:1, 2-16:1) [Golgi membrane] + 2.81436e-07 prot_Q06346 [cytoplasm] + 2.81436e-07 prot_P36107 [cytoplasm] → inositol-P-ceramide B (C24) [Golgi] + diglyceride (1-16:1, 2-16:1) [Golgi membrane]
   Genes: KEI1 [YDR367W] and AUR1 [YKL004W]

707. IPC synthase (PI (1-18:0, 2-16:1) ceramide-2 (C24)) (No1)
   ceramide-2 (C24) [Golgi] + 1-phosphatidyl-1D-myo-inositol (1-18:0, 2-16:1) [Golgi membrane] + 2.81436e-07 prot_Q06346 [cytoplasm] + 2.81436e-07 prot_P36107 [cytoplasm] → inositol-P-ceramide B (C24) [Golgi] + diglyceride (1-18:0, 2-16:1) [Golgi membrane]
   Genes: KEI1 [YDR367W] and AUR1 [YKL004W]

708. IPC synthase (PI (1-18:1, 2-16:1) ceramide-2 (C24)) (No1)
   ceramide-2 (C24) [Golgi] + 1-phosphatidyl-1D-myo-inositol (1-18:1, 2-16:1) [Golgi membrane] + 2.81436e-07 prot_Q06346 [cytoplasm] + 2.81436e-07 prot_P36107 [cytoplasm] → inositol-P-ceramide B (C24) [Golgi] + diglyceride (1-18:1, 2-16:1) [Golgi membrane]
   Genes: KEI1 [YDR367W] and AUR1 [YKL004W]

709. IPC synthase (PI (1-16:0, 2-18:1) ceramide-2 (C24)) (No1)
   ceramide-2 (C24) [Golgi] + 1-phosphatidyl-1D-myo-inositol (1-16:0, 2-18:1) [Golgi membrane] + 2.81436e-07 prot_Q06346 [cytoplasm] + 2.81436e-07 prot_P36107 [cytoplasm] → inositol-P-ceramide B (C24) [Golgi] + diglyceride (1-16:0, 2-18:1) [Golgi membrane]
   Genes: KEI1 [YDR367W] and AUR1 [YKL004W]

710. IPC synthase (PI (1-16:1, 2-18:1) ceramide-2 (C24)) (No1)
   ceramide-2 (C24) [Golgi] + 1-phosphatidyl-1D-myo-inositol (1-16:1, 2-18:1) [Golgi membrane] + 2.81436e-07 prot_Q06346 [cytoplasm] + 2.81436e-07 prot_P36107 [cytoplasm] → inositol-P-ceramide B (C24) [Golgi] + diglyceride (1-16:1, 2-18:1) [Golgi membrane]
   Genes: KEI1 [YDR367W] and AUR1 [YKL004W]

711. IPC synthase (PI (1-18:0, 2-18:1) ceramide-2 (C24)) (No1)
   ceramide-2 (C24) [Golgi] + 1-phosphatidyl-1D-myo-inositol (1-18:0, 2-18:1) [Golgi membrane] + 2.81436e-07 prot_Q06346 [cytoplasm] + 2.81436e-07 prot_P36107 [cytoplasm] → inositol-P-ceramide B (C24) [Golgi] + diglyceride (1-18:0, 2-18:1) [Golgi membrane]
   Genes: KEI1 [YDR367W] and AUR1 [YKL004W]

712. IPC synthase (PI (1-18:1, 2-18:1) ceramide-2 (C24)) (No1)
   ceramide-2 (C24) [Golgi] + 1-phosphatidyl-1D-myo-inositol (1-18:1, 2-18:1) [Golgi membrane] + 2.81436e-07 prot_Q06346 [cytoplasm] + 2.81436e-07 prot_P36107 [cytoplasm] → inositol-P-ceramide B (C24) [Golgi] + diglyceride (1-18:1, 2-18:1) [Golgi membrane]
   Genes: KEI1 [YDR367W] and AUR1 [YKL004W]

713. ceramide-2 synthase (24C) (No2)
   0.00469219 prot_Q03579 [cytoplasm] + 0.00469219 prot_P28496 [cytoplasm] + pmet_r_0265 [endoplasmic reticulum] → ceramide-2 (C24) [endoplasmic reticulum] + coenzyme A [endoplasmic reticulum] + H+ [endoplasmic reticulum]
   Genes: LAC1 [YKL008C] and LIP1 [YMR298W]

714. ceramide-2 synthase (26C) (No1)
   0.00469219 prot_P38703 [cytoplasm] + 0.00469219 prot_Q03579 [cytoplasm] + pmet_r_0266 [endoplasmic reticulum] → ceramide-2 (C26) [endoplasmic reticulum] + coenzyme A [endoplasmic reticulum] + H+ [endoplasmic reticulum]
   Genes: LAG1 [YHL003C] and LIP1 [YMR298W]

715. ceramide transport (reversible)
   ceramide-2 (C26) [endoplasmic reticulum] → ceramide-2 (C26) [Golgi]

716. ceramide transport
   ceramide-2 (C26) [Golgi] → ceramide-2 (C26) [endoplasmic reticulum]

717. ceramide-3 synthase (26C) (No1)
   ceramide-2 (C26) [endoplasmic reticulum] + H+ [endoplasmic reticulum] + NADPH [endoplasmic reticulum] + oxygen [endoplasmic reticulum] + 3.08642e-07 prot_Q03529 [cytoplasm] → ceramide-3 (C26) [endoplasmic reticulum] + H2O [endoplasmic reticulum] + NADP(+) [endoplasmic reticulum]
   Genes: SCS7 [YMR272C]

718. ceramide-3 (Phytosphingosine:n-C26:0OH) transport
   ceramide-3 (C26) [endoplasmic reticulum] → ceramide-3 (C26) [Golgi]

719. ceramide-3 (C26) [Golgi] SLIME rxn
   ceramide-3 (C26) [Golgi] → 0.712194 ceramide backbone [Golgi] + 0.284483 C18:0 chain [cytoplasm] + 0.396698 C26:0 chain [cytoplasm]

720. ceramide-3 (Phytosphingosine:n-C26:0OH) transport (reversible)
   ceramide-3 (C26) [Golgi] → ceramide-3 (C26) [endoplasmic reticulum]

721. ceramide-4 synthase (26C) (No1)
   ceramide-3 (C26) [endoplasmic reticulum] + H+ [endoplasmic reticulum] + NADPH [endoplasmic reticulum] + oxygen [endoplasmic reticulum] + 3.08642e-07 prot_Q03529 [cytoplasm] → ceramide-4 (C26) [endoplasmic reticulum] + H2O [endoplasmic reticulum] + NADP(+) [endoplasmic reticulum]
   Genes: SCS7 [YMR272C]

722. ceramide transport (reversible)
   ceramide-4 (C26) [endoplasmic reticulum] → ceramide-4 (C26) [Golgi]

723. ceramide transport
   ceramide-4 (C26) [Golgi] → ceramide-4 (C26) [endoplasmic reticulum]

724. ceramide-4 (C26) [Golgi] SLIME rxn
   ceramide-4 (C26) [Golgi] → 0.728194 ceramide backbone [Golgi] + 0.284483 C18:0 chain [cytoplasm] + 0.396698 C26:0 chain [cytoplasm]

725. IPC synthase (PI (1-16:0, 2-16:1) ceramide-4 (C26)) (No1)
   ceramide-4 (C26) [Golgi] + 1-phosphatidyl-1D-myo-inositol (1-16:0, 2-16:1) [Golgi membrane] + 2.81436e-07 prot_Q06346 [cytoplasm] + 2.81436e-07 prot_P36107 [cytoplasm] → inositol-P-ceramide D (C26) [Golgi] + diglyceride (1-16:0, 2-16:1) [Golgi membrane]
   Genes: KEI1 [YDR367W] and AUR1 [YKL004W]

726. inositol-P-ceramide D (C26) [Golgi] SLIME rxn
   inositol-P-ceramide D (C26) [Golgi] → 0.970316 inositol-P-ceramide backbone [Golgi] + 0.284483 C18:0 chain [cytoplasm] + 0.396698 C26:0 chain [cytoplasm]

727. IPC transport
   inositol-P-ceramide D (C26) [Golgi] → inositol-P-ceramide D (C26) [endoplasmic reticulum]

728. IPC transport (reversible)
   inositol-P-ceramide D (C26) [endoplasmic reticulum] → inositol-P-ceramide D (C26) [Golgi]

729. IPC synthase (PI (1-16:1, 2-16:1) ceramide-4 (C26)) (No1)
   ceramide-4 (C26) [Golgi] + 1-phosphatidyl-1D-myo-inositol (1-16:1, 2-16:1) [Golgi membrane] + 2.81436e-07 prot_Q06346 [cytoplasm] + 2.81436e-07 prot_P36107 [cytoplasm] → inositol-P-ceramide D (C26) [Golgi] + diglyceride (1-16:1, 2-16:1) [Golgi membrane]
   Genes: KEI1 [YDR367W] and AUR1 [YKL004W]

730. IPC synthase (PI (1-18:0, 2-16:1) ceramide-4 (C26)) (No1)
   ceramide-4 (C26) [Golgi] + 1-phosphatidyl-1D-myo-inositol (1-18:0, 2-16:1) [Golgi membrane] + 2.81436e-07 prot_Q06346 [cytoplasm] + 2.81436e-07 prot_P36107 [cytoplasm] → inositol-P-ceramide D (C26) [Golgi] + diglyceride (1-18:0, 2-16:1) [Golgi membrane]
   Genes: KEI1 [YDR367W] and AUR1 [YKL004W]

731. IPC synthase (PI (1-18:1, 2-16:1) ceramide-4 (C26)) (No1)
   ceramide-4 (C26) [Golgi] + 1-phosphatidyl-1D-myo-inositol (1-18:1, 2-16:1) [Golgi membrane] + 2.81436e-07 prot_Q06346 [cytoplasm] + 2.81436e-07 prot_P36107 [cytoplasm] → inositol-P-ceramide D (C26) [Golgi] + diglyceride (1-18:1, 2-16:1) [Golgi membrane]
   Genes: KEI1 [YDR367W] and AUR1 [YKL004W]

732. IPC synthase (PI (1-16:0, 2-18:1) ceramide-4 (C26)) (No1)
   ceramide-4 (C26) [Golgi] + 1-phosphatidyl-1D-myo-inositol (1-16:0, 2-18:1) [Golgi membrane] + 2.81436e-07 prot_Q06346 [cytoplasm] + 2.81436e-07 prot_P36107 [cytoplasm] → inositol-P-ceramide D (C26) [Golgi] + diglyceride (1-16:0, 2-18:1) [Golgi membrane]
   Genes: KEI1 [YDR367W] and AUR1 [YKL004W]

733. IPC synthase (PI (1-16:1, 2-18:1) ceramide-4 (C26)) (No1)
   ceramide-4 (C26) [Golgi] + 1-phosphatidyl-1D-myo-inositol (1-16:1, 2-18:1) [Golgi membrane] + 2.81436e-07 prot_Q06346 [cytoplasm] + 2.81436e-07 prot_P36107 [cytoplasm] → inositol-P-ceramide D (C26) [Golgi] + diglyceride (1-16:1, 2-18:1) [Golgi membrane]
   Genes: KEI1 [YDR367W] and AUR1 [YKL004W]

734. IPC synthase (PI (1-18:0, 2-18:1) ceramide-4 (C26)) (No1)
   ceramide-4 (C26) [Golgi] + 1-phosphatidyl-1D-myo-inositol (1-18:0, 2-18:1) [Golgi membrane] + 2.81436e-07 prot_Q06346 [cytoplasm] + 2.81436e-07 prot_P36107 [cytoplasm] → inositol-P-ceramide D (C26) [Golgi] + diglyceride (1-18:0, 2-18:1) [Golgi membrane]
   Genes: KEI1 [YDR367W] and AUR1 [YKL004W]

735. IPC synthase (PI (1-18:1, 2-18:1) ceramide-4 (C26)) (No1)
   ceramide-4 (C26) [Golgi] + 1-phosphatidyl-1D-myo-inositol (1-18:1, 2-18:1) [Golgi membrane] + 2.81436e-07 prot_Q06346 [cytoplasm] + 2.81436e-07 prot_P36107 [cytoplasm] → inositol-P-ceramide D (C26) [Golgi] + diglyceride (1-18:1, 2-18:1) [Golgi membrane]
   Genes: KEI1 [YDR367W] and AUR1 [YKL004W]

736. IPC synthase (PI (1-16:0, 2-16:1) ceramide-3 (C26)) (No1)
   ceramide-3 (C26) [Golgi] + 1-phosphatidyl-1D-myo-inositol (1-16:0, 2-16:1) [Golgi membrane] + 2.81436e-07 prot_Q06346 [cytoplasm] + 2.81436e-07 prot_P36107 [cytoplasm] → inositol-P-ceramide C (C26) [Golgi] + diglyceride (1-16:0, 2-16:1) [Golgi membrane]
   Genes: KEI1 [YDR367W] and AUR1 [YKL004W]

737. inositol-P-ceramide C (C26) [Golgi] SLIME rxn
   inositol-P-ceramide C (C26) [Golgi] → 0.954317 inositol-P-ceramide backbone [Golgi] + 0.284483 C18:0 chain [cytoplasm] + 0.396698 C26:0 chain [cytoplasm]

738. IPC transport
   inositol-P-ceramide C (C26) [Golgi] → inositol-P-ceramide C (C26) [endoplasmic reticulum]

739. IPC transport (reversible)
   inositol-P-ceramide C (C26) [endoplasmic reticulum] → inositol-P-ceramide C (C26) [Golgi]

740. IPC synthase (PI (1-16:1, 2-16:1) ceramide-3 (C26)) (No1)
   ceramide-3 (C26) [Golgi] + 1-phosphatidyl-1D-myo-inositol (1-16:1, 2-16:1) [Golgi membrane] + 2.81436e-07 prot_Q06346 [cytoplasm] + 2.81436e-07 prot_P36107 [cytoplasm] → inositol-P-ceramide C (C26) [Golgi] + diglyceride (1-16:1, 2-16:1) [Golgi membrane]
   Genes: KEI1 [YDR367W] and AUR1 [YKL004W]

741. IPC synthase (PI (1-18:0, 2-16:1) ceramide-3 (C26)) (No1)
   ceramide-3 (C26) [Golgi] + 1-phosphatidyl-1D-myo-inositol (1-18:0, 2-16:1) [Golgi membrane] + 2.81436e-07 prot_Q06346 [cytoplasm] + 2.81436e-07 prot_P36107 [cytoplasm] → inositol-P-ceramide C (C26) [Golgi] + diglyceride (1-18:0, 2-16:1) [Golgi membrane]
   Genes: KEI1 [YDR367W] and AUR1 [YKL004W]

742. IPC synthase (PI (1-18:1, 2-16:1) ceramide-3 (C26)) (No1)
   ceramide-3 (C26) [Golgi] + 1-phosphatidyl-1D-myo-inositol (1-18:1, 2-16:1) [Golgi membrane] + 2.81436e-07 prot_Q06346 [cytoplasm] + 2.81436e-07 prot_P36107 [cytoplasm] → inositol-P-ceramide C (C26) [Golgi] + diglyceride (1-18:1, 2-16:1) [Golgi membrane]
   Genes: KEI1 [YDR367W] and AUR1 [YKL004W]

743. IPC synthase (PI (1-16:0, 2-18:1) ceramide-3 (C26)) (No1)
   ceramide-3 (C26) [Golgi] + 1-phosphatidyl-1D-myo-inositol (1-16:0, 2-18:1) [Golgi membrane] + 2.81436e-07 prot_Q06346 [cytoplasm] + 2.81436e-07 prot_P36107 [cytoplasm] → inositol-P-ceramide C (C26) [Golgi] + diglyceride (1-16:0, 2-18:1) [Golgi membrane]
   Genes: KEI1 [YDR367W] and AUR1 [YKL004W]

744. IPC synthase (PI (1-16:1, 2-18:1) ceramide-3 (C26)) (No1)
   ceramide-3 (C26) [Golgi] + 1-phosphatidyl-1D-myo-inositol (1-16:1, 2-18:1) [Golgi membrane] + 2.81436e-07 prot_Q06346 [cytoplasm] + 2.81436e-07 prot_P36107 [cytoplasm] → inositol-P-ceramide C (C26) [Golgi] + diglyceride (1-16:1, 2-18:1) [Golgi membrane]
   Genes: KEI1 [YDR367W] and AUR1 [YKL004W]

745. IPC synthase (PI (1-18:0, 2-18:1) ceramide-3 (C26)) (No1)
   ceramide-3 (C26) [Golgi] + 1-phosphatidyl-1D-myo-inositol (1-18:0, 2-18:1) [Golgi membrane] + 2.81436e-07 prot_Q06346 [cytoplasm] + 2.81436e-07 prot_P36107 [cytoplasm] → inositol-P-ceramide C (C26) [Golgi] + diglyceride (1-18:0, 2-18:1) [Golgi membrane]
   Genes: KEI1 [YDR367W] and AUR1 [YKL004W]

746. IPC synthase (PI (1-18:1, 2-18:1) ceramide-3 (C26)) (No1)
   ceramide-3 (C26) [Golgi] + 1-phosphatidyl-1D-myo-inositol (1-18:1, 2-18:1) [Golgi membrane] + 2.81436e-07 prot_Q06346 [cytoplasm] + 2.81436e-07 prot_P36107 [cytoplasm] → inositol-P-ceramide C (C26) [Golgi] + diglyceride (1-18:1, 2-18:1) [Golgi membrane]
   Genes: KEI1 [YDR367W] and AUR1 [YKL004W]

747. ceramide-2 (C26) [Golgi] SLIME rxn
   ceramide-2 (C26) [Golgi] → 0.696195 ceramide backbone [Golgi] + 0.284483 C18:0 chain [cytoplasm] + 0.396698 C26:0 chain [cytoplasm]

748. IPC synthase (PI (1-16:0, 2-16:1) ceramide-2 (C26)) (No1)
   ceramide-2 (C26) [Golgi] + 1-phosphatidyl-1D-myo-inositol (1-16:0, 2-16:1) [Golgi membrane] + 2.81436e-07 prot_Q06346 [cytoplasm] + 2.81436e-07 prot_P36107 [cytoplasm] → inositol-P-ceramide B (C26) [Golgi] + diglyceride (1-16:0, 2-16:1) [Golgi membrane]
   Genes: KEI1 [YDR367W] and AUR1 [YKL004W]

749. inositol-P-ceramide B (C26) [Golgi] SLIME rxn
   inositol-P-ceramide B (C26) [Golgi] → 0.938317 inositol-P-ceramide backbone [Golgi] + 0.284483 C18:0 chain [cytoplasm] + 0.396698 C26:0 chain [cytoplasm]

750. IPC transport
   inositol-P-ceramide B (C26) [Golgi] → inositol-P-ceramide B (C26) [endoplasmic reticulum]

751. IPC transport (reversible)
   inositol-P-ceramide B (C26) [endoplasmic reticulum] → inositol-P-ceramide B (C26) [Golgi]

752. IPC synthase (PI (1-16:1, 2-16:1) ceramide-2 (C26)) (No1)
   ceramide-2 (C26) [Golgi] + 1-phosphatidyl-1D-myo-inositol (1-16:1, 2-16:1) [Golgi membrane] + 2.81436e-07 prot_Q06346 [cytoplasm] + 2.81436e-07 prot_P36107 [cytoplasm] → inositol-P-ceramide B (C26) [Golgi] + diglyceride (1-16:1, 2-16:1) [Golgi membrane]
   Genes: KEI1 [YDR367W] and AUR1 [YKL004W]

753. IPC synthase (PI (1-18:0, 2-16:1) ceramide-2 (C26)) (No1)
   ceramide-2 (C26) [Golgi] + 1-phosphatidyl-1D-myo-inositol (1-18:0, 2-16:1) [Golgi membrane] + 2.81436e-07 prot_Q06346 [cytoplasm] + 2.81436e-07 prot_P36107 [cytoplasm] → inositol-P-ceramide B (C26) [Golgi] + diglyceride (1-18:0, 2-16:1) [Golgi membrane]
   Genes: KEI1 [YDR367W] and AUR1 [YKL004W]

754. IPC synthase (PI (1-18:1, 2-16:1) ceramide-2 (C26)) (No1)
   ceramide-2 (C26) [Golgi] + 1-phosphatidyl-1D-myo-inositol (1-18:1, 2-16:1) [Golgi membrane] + 2.81436e-07 prot_Q06346 [cytoplasm] + 2.81436e-07 prot_P36107 [cytoplasm] → inositol-P-ceramide B (C26) [Golgi] + diglyceride (1-18:1, 2-16:1) [Golgi membrane]
   Genes: KEI1 [YDR367W] and AUR1 [YKL004W]

755. IPC synthase (PI (1-16:0, 2-18:1) ceramide-2 (C26)) (No1)
   ceramide-2 (C26) [Golgi] + 1-phosphatidyl-1D-myo-inositol (1-16:0, 2-18:1) [Golgi membrane] + 2.81436e-07 prot_Q06346 [cytoplasm] + 2.81436e-07 prot_P36107 [cytoplasm] → inositol-P-ceramide B (C26) [Golgi] + diglyceride (1-16:0, 2-18:1) [Golgi membrane]
   Genes: KEI1 [YDR367W] and AUR1 [YKL004W]

756. IPC synthase (PI (1-16:1, 2-18:1) ceramide-2 (C26)) (No1)
   ceramide-2 (C26) [Golgi] + 1-phosphatidyl-1D-myo-inositol (1-16:1, 2-18:1) [Golgi membrane] + 2.81436e-07 prot_Q06346 [cytoplasm] + 2.81436e-07 prot_P36107 [cytoplasm] → inositol-P-ceramide B (C26) [Golgi] + diglyceride (1-16:1, 2-18:1) [Golgi membrane]
   Genes: KEI1 [YDR367W] and AUR1 [YKL004W]

757. IPC synthase (PI (1-18:0, 2-18:1) ceramide-2 (C26)) (No1)
   ceramide-2 (C26) [Golgi] + 1-phosphatidyl-1D-myo-inositol (1-18:0, 2-18:1) [Golgi membrane] + 2.81436e-07 prot_Q06346 [cytoplasm] + 2.81436e-07 prot_P36107 [cytoplasm] → inositol-P-ceramide B (C26) [Golgi] + diglyceride (1-18:0, 2-18:1) [Golgi membrane]
   Genes: KEI1 [YDR367W] and AUR1 [YKL004W]

758. IPC synthase (PI (1-18:1, 2-18:1) ceramide-2 (C26)) (No1)
   ceramide-2 (C26) [Golgi] + 1-phosphatidyl-1D-myo-inositol (1-18:1, 2-18:1) [Golgi membrane] + 2.81436e-07 prot_Q06346 [cytoplasm] + 2.81436e-07 prot_P36107 [cytoplasm] → inositol-P-ceramide B (C26) [Golgi] + diglyceride (1-18:1, 2-18:1) [Golgi membrane]
   Genes: KEI1 [YDR367W] and AUR1 [YKL004W]

759. ceramide-2 synthase (26C) (No2)
   0.00469219 prot_Q03579 [cytoplasm] + 0.00469219 prot_P28496 [cytoplasm] + pmet_r_0266 [endoplasmic reticulum] → ceramide-2 (C26) [endoplasmic reticulum] + coenzyme A [endoplasmic reticulum] + H+ [endoplasmic reticulum]
   Genes: LAC1 [YKL008C] and LIP1 [YMR298W]

760. chitin deacetylase (No1)
   pmet_r_0271 [cytoplasm] + 5.0272e-07 prot_Q06702 [cytoplasm] → acetate [cytoplasm] + chitosan [cell envelope] + H+ [cytoplasm]
   Genes: CDA1 [YLR307W]

761. acetate transport
   acetate [cytoplasm] → acetate [extracellular]
   Genes: ADY2 [YCR010C]

762. acetate transport (reversible)
   acetate [extracellular] → acetate [cytoplasm]
   Genes: ADY2 [YCR010C]

763. acetate transport
   acetate [cytoplasm] → acetate [nucleus]

764. acetate transport (reversible)
   acetate [nucleus] → acetate [cytoplasm]

765. chitin deacetylase (No2)
   pmet_r_0271 [cytoplasm] + 5.0272e-07 prot_Q06703 [cytoplasm] → acetate [cytoplasm] + chitosan [cell envelope] + H+ [cytoplasm]
   Genes: CDA2 [YLR308W]

766. cis-prenyltransferase step 01 (No1)
   pmet_r_0281 [lipid particle] + 8.41751e-05 prot_P35196 [cytoplasm] → diphosphate [lipid particle] + geranylgeranyl diphosphate [lipid particle]
   Genes: RER2 [YBR002C]

767. cis-prenyltransferase step 01 (No2)
   pmet_r_0281 [lipid particle] + 8.41751e-05 prot_Q03175 [cytoplasm] → diphosphate [lipid particle] + geranylgeranyl diphosphate [lipid particle]
   Genes: SRT1 [YMR101C]

768. cis-prenyltransferase step 02 (No1)
   0.000816993 prot_P35196 [cytoplasm] + pmet_r_0282 [lipid particle] → diphosphate [lipid particle] + pentaprenyl diphosphate [lipid particle]
   Genes: RER2 [YBR002C]

769. cis-prenyltransferase step 02 (No2)
   0.000816993 prot_Q03175 [cytoplasm] + pmet_r_0282 [lipid particle] → diphosphate [lipid particle] + pentaprenyl diphosphate [lipid particle]
   Genes: SRT1 [YMR101C]

770. cis-prenyltransferase step 03 (No1)
   0.00750751 prot_P35196 [cytoplasm] + pmet_r_0283 [lipid particle] → diphosphate [lipid particle] + hexaprenyl diphosphate [lipid particle]
   Genes: RER2 [YBR002C]

771. cis-prenyltransferase step 03 (No2)
   0.00750751 prot_Q03175 [cytoplasm] + pmet_r_0283 [lipid particle] → diphosphate [lipid particle] + hexaprenyl diphosphate [lipid particle]
   Genes: SRT1 [YMR101C]

772. cis-prenyltransferase step 04 (No1)
   0.00750751 prot_P35196 [cytoplasm] + pmet_r_0284 [lipid particle] → diphosphate [lipid particle] + heptaprenyl diphosphate [lipid particle]
   Genes: RER2 [YBR002C]

773. cis-prenyltransferase step 04 (No2)
   0.00750751 prot_Q03175 [cytoplasm] + pmet_r_0284 [lipid particle] → diphosphate [lipid particle] + heptaprenyl diphosphate [lipid particle]
   Genes: SRT1 [YMR101C]

774. cis-prenyltransferase step 05 (No1)
   0.00750751 prot_P35196 [cytoplasm] + pmet_r_0285 [lipid particle] → diphosphate [lipid particle] + octaprenyl diphosphate [lipid particle]
   Genes: RER2 [YBR002C]

775. cis-prenyltransferase step 05 (No2)
   0.00750751 prot_Q03175 [cytoplasm] + pmet_r_0285 [lipid particle] → diphosphate [lipid particle] + octaprenyl diphosphate [lipid particle]
   Genes: SRT1 [YMR101C]

776. cis-prenyltransferase step 06 (No1)
   0.00750751 prot_P35196 [cytoplasm] + pmet_r_0286 [lipid particle] → diphosphate [lipid particle] + nonaprenyl diphosphate [lipid particle]
   Genes: RER2 [YBR002C]

777. cis-prenyltransferase step 06 (No2)
   0.00750751 prot_Q03175 [cytoplasm] + pmet_r_0286 [lipid particle] → diphosphate [lipid particle] + nonaprenyl diphosphate [lipid particle]
   Genes: SRT1 [YMR101C]

778. cis-prenyltransferase step 07 (No1)
   0.00750751 prot_P35196 [cytoplasm] + pmet_r_0287 [lipid particle] → decaprenyl diphosphate [lipid particle] + diphosphate [lipid particle]
   Genes: RER2 [YBR002C]

779. cis-prenyltransferase step 07 (No2)
   0.00750751 prot_Q03175 [cytoplasm] + pmet_r_0287 [lipid particle] → decaprenyl diphosphate [lipid particle] + diphosphate [lipid particle]
   Genes: SRT1 [YMR101C]

780. cis-prenyltransferase step 08 (No1)
   0.00750751 prot_P35196 [cytoplasm] + pmet_r_0288 [lipid particle] → diphosphate [lipid particle] + undecaprenyl diphosphate [lipid particle]
   Genes: RER2 [YBR002C]

781. cis-prenyltransferase step 08 (No2)
   0.00750751 prot_Q03175 [cytoplasm] + pmet_r_0288 [lipid particle] → diphosphate [lipid particle] + undecaprenyl diphosphate [lipid particle]
   Genes: SRT1 [YMR101C]

782. cis-prenyltransferase step 09 (No1)
   0.00750751 prot_P35196 [cytoplasm] + pmet_r_0289 [lipid particle] → diphosphate [lipid particle] + dodecaprenyl diphosphate [lipid particle]
   Genes: RER2 [YBR002C]

783. cis-prenyltransferase step 09 (No2)
   0.00750751 prot_Q03175 [cytoplasm] + pmet_r_0289 [lipid particle] → diphosphate [lipid particle] + dodecaprenyl diphosphate [lipid particle]
   Genes: SRT1 [YMR101C]

784. cis-prenyltransferase step 10 (No1)
   0.00750751 prot_P35196 [cytoplasm] + pmet_r_0290 [lipid particle] → diphosphate [lipid particle] + tridecaprenyl diphosphate [lipid particle]
   Genes: RER2 [YBR002C]

785. cis-prenyltransferase step 10 (No2)
   0.00750751 prot_Q03175 [cytoplasm] + pmet_r_0290 [lipid particle] → diphosphate [lipid particle] + tridecaprenyl diphosphate [lipid particle]
   Genes: SRT1 [YMR101C]

786. cis-prenyltransferase step 11 (No1)
   0.00750751 prot_P35196 [cytoplasm] + pmet_r_0291 [lipid particle] → diphosphate [lipid particle] + tetradecaprenyl diphosphate [lipid particle]
   Genes: RER2 [YBR002C]

787. cis-prenyltransferase step 11 (No2)
   0.00750751 prot_Q03175 [cytoplasm] + pmet_r_0291 [lipid particle] → diphosphate [lipid particle] + tetradecaprenyl diphosphate [lipid particle]
   Genes: SRT1 [YMR101C]

788. cis-prenyltransferase step 12 (No1)
   0.00750751 prot_P35196 [cytoplasm] + pmet_r_0292 [lipid particle] → diphosphate [lipid particle] + pentadecaprenyl diphosphate [lipid particle]
   Genes: RER2 [YBR002C]

789. cis-prenyltransferase step 12 (No2)
   0.00750751 prot_Q03175 [cytoplasm] + pmet_r_0292 [lipid particle] → diphosphate [lipid particle] + pentadecaprenyl diphosphate [lipid particle]
   Genes: SRT1 [YMR101C]

790. cis-prenyltransferase step 13 (No1)
   0.00750751 prot_P35196 [cytoplasm] + pmet_r_0293 [lipid particle] → diphosphate [lipid particle] + hexadecaprenyl diphosphate [lipid particle]
   Genes: RER2 [YBR002C]

791. cis-prenyltransferase step 13 (No2)
   0.00750751 prot_Q03175 [cytoplasm] + pmet_r_0293 [lipid particle] → diphosphate [lipid particle] + hexadecaprenyl diphosphate [lipid particle]
   Genes: SRT1 [YMR101C]

792. cis-prenyltransferase step 14 (No1)
   0.00750751 prot_P35196 [cytoplasm] + pmet_r_0294 [lipid particle] → diphosphate [lipid particle] + heptadecaprenyl diphosphate [lipid particle]
   Genes: RER2 [YBR002C]

793. cis-prenyltransferase step 14 (No2)
   0.00750751 prot_Q03175 [cytoplasm] + pmet_r_0294 [lipid particle] → diphosphate [lipid particle] + heptadecaprenyl diphosphate [lipid particle]
   Genes: SRT1 [YMR101C]

794. cis-prenyltransferase step 15 (No1)
   0.00750751 prot_P35196 [cytoplasm] + pmet_r_0295 [lipid particle] → diphosphate [lipid particle] + octadecaprenyl diphosphate [lipid particle]
   Genes: RER2 [YBR002C]

795. cis-prenyltransferase step 15 (No2)
   0.00750751 prot_Q03175 [cytoplasm] + pmet_r_0295 [lipid particle] → diphosphate [lipid particle] + octadecaprenyl diphosphate [lipid particle]
   Genes: SRT1 [YMR101C]

796. cis-prenyltransferase step 16 (No1)
   0.00750751 prot_P35196 [cytoplasm] + pmet_r_0296 [lipid particle] → diphosphate [lipid particle] + nonadecaprenyl diphosphate [lipid particle]
   Genes: RER2 [YBR002C]

797. cis-prenyltransferase step 16 (No2)
   0.00750751 prot_Q03175 [cytoplasm] + pmet_r_0296 [lipid particle] → diphosphate [lipid particle] + nonadecaprenyl diphosphate [lipid particle]
   Genes: SRT1 [YMR101C]

798. cis-prenyltransferase step 17 (No1)
   0.00750751 prot_P35196 [cytoplasm] + pmet_r_0297 [lipid particle] → diphosphate [lipid particle] + icosaprenyl diphosphate [lipid particle]
   Genes: RER2 [YBR002C]

799. cis-prenyltransferase step 17 (No2)
   0.00750751 prot_Q03175 [cytoplasm] + pmet_r_0297 [lipid particle] → diphosphate [lipid particle] + icosaprenyl diphosphate [lipid particle]
   Genes: SRT1 [YMR101C]

800. cis-prenyltransferase step 18 (No1)
   0.00750751 prot_P35196 [cytoplasm] + pmet_r_0298 [lipid particle] → diphosphate [lipid particle] + henicosaprenyl diphosphate [lipid particle]
   Genes: RER2 [YBR002C]

801. cis-prenyltransferase step 18 (No2)
   0.00750751 prot_Q03175 [cytoplasm] + pmet_r_0298 [lipid particle] → diphosphate [lipid particle] + henicosaprenyl diphosphate [lipid particle]
   Genes: SRT1 [YMR101C]

802. cis-prenyltransferase step 19 (No1)
   0.00750751 prot_P35196 [cytoplasm] + pmet_r_0299 [lipid particle] → diphosphate [lipid particle] + docosaprenyl diphosphate [lipid particle]
   Genes: RER2 [YBR002C]

803. cis-prenyltransferase step 19 (No2)
   0.00750751 prot_Q03175 [cytoplasm] + pmet_r_0299 [lipid particle] → diphosphate [lipid particle] + docosaprenyl diphosphate [lipid particle]
   Genes: SRT1 [YMR101C]

804. citrate synthase (No1)
   pmet_r_0300 [mitochondrion] + 1.96587e-06 prot_P00890 [cytoplasm] → citrate [mitochondrion] + coenzyme A [mitochondrion] + H+ [mitochondrion]
   Genes: CIT1 [YNR001C]

805. AKG transporter, mitochonrial
   2-oxoglutarate [cytoplasm] + citrate [mitochondrion] → 2-oxoglutarate [mitochondrion] + citrate [cytoplasm]
   Genes: YHM2 [YMR241W]

806. oxoglutarate/malate exchange
   (S)-malate [cytoplasm] + 2-oxoglutarate [mitochondrion] → (S)-malate [mitochondrion] + 2-oxoglutarate [cytoplasm]
   Genes: ODC2 [YOR222W] or ODC1 [YPL134C]

807. citrate transport
   (S)-malate [mitochondrion] + citrate [cytoplasm] → (S)-malate [cytoplasm] + citrate [mitochondrion]
   Genes: CTP1 [YBR291C]

808. malate transport
   (S)-malate [cytoplasm] + phosphate [mitochondrion] → (S)-malate [mitochondrion] + phosphate [cytoplasm]
   Genes: DIC1 [YLR348C]

809. citrate/malate antiport
   (S)-malate [cytoplasm] + citrate [peroxisome] → (S)-malate [peroxisome] + citrate [cytoplasm]

810. malate/oxaloacetate shuttle
   (S)-malate [peroxisome] + oxaloacetate [cytoplasm] → (S)-malate [cytoplasm] + oxaloacetate [peroxisome]

811. citrate transport (reversible)
   (S)-malate [cytoplasm] + citrate [mitochondrion] → (S)-malate [mitochondrion] + citrate [cytoplasm]
   Genes: CTP1 [YBR291C]

812. citrate transport
   citrate [cytoplasm] + phosphoenolpyruvate [mitochondrion] → citrate [mitochondrion] + phosphoenolpyruvate [cytoplasm]
   Genes: CTP1 [YBR291C]

813. citrate transport (reversible)
   citrate [mitochondrion] + phosphoenolpyruvate [cytoplasm] → citrate [cytoplasm] + phosphoenolpyruvate [mitochondrion]
   Genes: CTP1 [YBR291C]

814. citrate transport
   citrate [cytoplasm] + isocitrate [mitochondrion] → citrate [mitochondrion] + isocitrate [cytoplasm]
   Genes: CTP1 [YBR291C]

815. citrate transport (reversible)
   citrate [mitochondrion] + isocitrate [cytoplasm] → citrate [cytoplasm] + isocitrate [mitochondrion]
   Genes: CTP1 [YBR291C]

816. citrate/isocitrate antiport
   citrate [cytoplasm] + isocitrate [peroxisome] → citrate [peroxisome] + isocitrate [cytoplasm]

817. citrate/isocitrate antiport (reversible)
   citrate [peroxisome] + isocitrate [cytoplasm] → citrate [cytoplasm] + isocitrate [peroxisome]

818. AKG transporter, mitochonrial (reversible)
   2-oxoglutarate [mitochondrion] + citrate [cytoplasm] → 2-oxoglutarate [cytoplasm] + citrate [mitochondrion]
   Genes: YHM2 [YMR241W]

819. 2-oxoadipate and 2-oxoglutarate transport
   2-oxoadipic acid [mitochondrion] + 2-oxoglutarate [cytoplasm] → 2-oxoadipic acid [cytoplasm] + 2-oxoglutarate [mitochondrion]
   Genes: ODC2 [YOR222W] or ODC1 [YPL134C]

820. 2-oxoadipate and 2-oxoglutarate transport (reversible)
   2-oxoadipic acid [cytoplasm] + 2-oxoglutarate [mitochondrion] → 2-oxoadipic acid [mitochondrion] + 2-oxoglutarate [cytoplasm]
   Genes: ODC2 [YOR222W] or ODC1 [YPL134C]

821. 2-oxoglutarate transport
   2-oxoglutarate [cytoplasm] → 2-oxoglutarate [nucleus]

822. 2-oxoglutarate transport (reversible)
   2-oxoglutarate [nucleus] → 2-oxoglutarate [cytoplasm]

823. AKG transporter, peroxisome
   2-oxoglutarate [cytoplasm] → 2-oxoglutarate [peroxisome]

824. AKG transporter, peroxisome (reversible)
   2-oxoglutarate [peroxisome] → 2-oxoglutarate [cytoplasm]

825. alpha-ketoglutarate/malate transporter
   (S)-malate [extracellular] + 2-oxoglutarate [cytoplasm] → (S)-malate [cytoplasm] + 2-oxoglutarate [extracellular]

826. alpha-ketoglutarate/malate transporter (reversible)
   (S)-malate [cytoplasm] + 2-oxoglutarate [extracellular] → (S)-malate [extracellular] + 2-oxoglutarate [cytoplasm]

827. L-malate transport
   (S)-malate [extracellular] → (S)-malate [cytoplasm]

828. L-malate transport (reversible)
   (S)-malate [cytoplasm] → (S)-malate [extracellular]

829. malate/oxaloacetate shuttle (reversible)
   (S)-malate [cytoplasm] + oxaloacetate [peroxisome] → (S)-malate [peroxisome] + oxaloacetate [cytoplasm]

830. citrate/malate antiport (reversible)
   (S)-malate [peroxisome] + citrate [cytoplasm] → (S)-malate [cytoplasm] + citrate [peroxisome]

831. oxaloacetate transport
   H+ [cytoplasm] + oxaloacetate [cytoplasm] → H+ [mitochondrion] + oxaloacetate [mitochondrion]
   Genes: OAC1 [YKL120W]

Subsystem: Transport